No description (dengxiao01/model_contorl): Histidine metabolism
Organism: Synechocystis sp. PCC 6803 substr. Kazusa
9 reactions and 9 genes.
The model file names no subsystems; reactions are grouped by the subsystem or pathway that their identifiers have in BiGG, VMH, KEGG or MetaCyc, so a group may be only a fragment of its pathway.

reaction | equation | compartment | EC | gene rule | PMID
mnxr100587 | 2 NADH + L-histidine + 3 H(+) <=> L-histidinol + 2 NAD(+) + H2O | generic compartment 1 | 1.1.1.23 | hisD;slr1848 | -
mnxr100813 | D-erythro-1-(imidazol-4-yl)glycerol 3-phosphate <=> 3-(imidazol-4-yl)-2-oxopropyl phosphate + H2O | generic compartment 1 | 4.2.1.19 | hisB;slr0500 | -
mnxr95852 | 3-(imidazol-4-yl)-2-oxopropyl phosphate + L-glutamate <=> L-histidinol phosphate + 2-oxoglutarate | generic compartment 1 | 2.6.1.9 | hisC;sll1958 | -
mnxr103169 | 1-(5-phospho-beta-D-ribosyl)-5-[(5-phospho-beta-D-ribosylamino)methylideneamino]imidazole-4-carboxamide <=> 5-[(5-phospho-1-deoxy-D-ribulos-1-ylimino)methylamino]-1-(5-phospho-beta-D-ribosyl)imidazole-4-carboxamide | generic compartment 1 | 5.3.1.16 | hisA;slr0652 | -
mnxr188249 | 5-amino-1-(5-phospho-beta-D-ribosyl)imidazole-4-carboxamide + D-erythro-1-(imidazol-4-yl)glycerol 3-phosphate + H(+) + L-glutamate <=> 5-[(5-phospho-1-deoxy-D-ribulos-1-ylimino)methylamino]-1-(5-phospho-beta-D-ribosyl)imidazole-4-carboxamide + L-glutamine | generic compartment 1 | 2.4.2.-, 4.1.3.-, 4.3.2.10 | hisH;slr0084 or hisF;sll1893 | -
mnxr146119 | 1-(5-phospho-beta-D-ribosyl)-5-[(5-phospho-beta-D-ribosylamino)methylideneamino]imidazole-4-carboxamide <=> 1-(5-phospho-beta-D-ribosyl)-5'-AMP + H2O | generic compartment 1 | 3.5.4.19 | hisI;hisIE;slr0608 | -
mnxr146121 | diphosphate + H(+) + 1-(5-phospho-beta-D-ribosyl)-5'-AMP <=> 1-(5-phospho-beta-D-ribosyl)-ATP + H2O | generic compartment 1 | 3.6.1.31 | hisI;hisIE;slr0608 | -
mnxr153057 | 5-phospho-alpha-D-ribose 1-diphosphate + ATP <=> diphosphate + 1-(5-phospho-beta-D-ribosyl)-ATP | generic compartment 1 | 2.4.2.17 | hisG;sll0900 | -
mnxr189826 | alpha-D-ribose 5-phosphate + ATP <=> 5-phospho-alpha-D-ribose 1-diphosphate + 3 H(+) + AMP | generic compartment 1 | 2.7.6.1 | prs;prsA;sll0469 | -